A KEGG organism pathway
Organism: Sideroxydans lithotrophicus (Prokaryotes > Bacteria > Betaproteobacteria > Sideroxydans)
The steps and any description are KEGG's general ones. This genome's genes are matched to them by orthology.

## Reaction sequence 1
1) Pyruvate => (S)-2-Acetolactate. (S)-2-Acetolactate + CO2 <=> 2 Pyruvate (R00226, EC 2.2.1.6). Catalysed by acetolactate synthase I/II/III large subunit: Slit_2404; acetolactate synthase I/III small subunit: Slit_2403.
2) (S)-2-Acetolactate <=> 3-Hydroxy-3-methyl-2-oxobutanoic acid (R05071, EC 1.1.1.86). Catalysed by ketol-acid reductoisomerase: Slit_2402.
3) 3-Hydroxy-3-methyl-2-oxobutanoic acid => (R)-2,3-Dihydroxy-3-methylbutanoate. (R)-2,3-Dihydroxy-3-methylbutanoate + NADP+ <=> 3-Hydroxy-3-methyl-2-oxobutanoic acid + NADPH + H+ (R04440, EC 1.1.1.86). Catalysed by ketol-acid reductoisomerase: Slit_2402.
- Alternative to steps 2-3: (S)-2-Acetolactate => (R)-2,3-Dihydroxy-3-methylbutanoate. (R)-2,3-Dihydroxy-3-methylbutanoate + NADP+ <=> (S)-2-Acetolactate + NADPH + H+ (R04439, EC 1.1.1.86). Catalysed by ketol-acid reductoisomerase: Slit_2402.
4) (R)-2,3-Dihydroxy-3-methylbutanoate => 3-Methyl-2-oxobutanoic acid. (R)-2,3-Dihydroxy-3-methylbutanoate <=> 3-Methyl-2-oxobutanoic acid + H2O (R04441, EC 4.2.1.9). Catalysed by dihydroxy-acid dehydratase: Slit_2696.
5) 3-Methyl-2-oxobutanoic acid <=> L-Valine. L-Valine + 2-Oxoglutarate <=> 3-Methyl-2-oxobutanoic acid + L-Glutamate (R01214, EC 2.6.1.42). Catalysed by branched-chain amino acid aminotransferase: Slit_2098.
6) New starting compound: 2-Oxobutanoate => (S)-2-Aceto-2-hydroxybutanoate. Pyruvate + 2-Oxobutanoate <=> (S)-2-Aceto-2-hydroxybutanoate + CO2 (R08648, EC 2.2.1.6). Catalysed by acetolactate synthase I/II/III large subunit: Slit_2404; acetolactate synthase I/III small subunit: Slit_2403.
7) (S)-2-Aceto-2-hydroxybutanoate <=> (R)-3-Hydroxy-3-methyl-2-oxopentanoate (R05069, EC 1.1.1.86). Catalysed by ketol-acid reductoisomerase: Slit_2402.
8) (R)-3-Hydroxy-3-methyl-2-oxopentanoate => (R)-2,3-Dihydroxy-3-methylpentanoate. (R)-2,3-Dihydroxy-3-methylpentanoate + NADP+ <=> (R)-3-Hydroxy-3-methyl-2-oxopentanoate + NADPH + H+ (R05068, EC 1.1.1.86). Catalysed by ketol-acid reductoisomerase: Slit_2402.
9) (R)-2,3-Dihydroxy-3-methylpentanoate => (S)-3-Methyl-2-oxopentanoic acid. (R)-2,3-Dihydroxy-3-methylpentanoate <=> (S)-3-Methyl-2-oxopentanoic acid + H2O (R05070, EC 4.2.1.9). Catalysed by dihydroxy-acid dehydratase: Slit_2696.
10) (S)-3-Methyl-2-oxopentanoic acid <=> L-Isoleucine. L-Isoleucine + 2-Oxoglutarate <=> (S)-3-Methyl-2-oxopentanoic acid + L-Glutamate (R02199, EC 2.6.1.42). Catalysed by branched-chain amino acid aminotransferase: Slit_2098.

## Reaction sequence 2
1) L-Aspartate => 4-Phospho-L-aspartate. ATP + L-Aspartate <=> ADP + 4-Phospho-L-aspartate (R00480, EC 2.7.2.4). Catalysed by aspartate kinase: Slit_1506.
2) 4-Phospho-L-aspartate => L-Aspartate 4-semialdehyde. L-Aspartate 4-semialdehyde + Orthophosphate + NADP+ <=> 4-Phospho-L-aspartate + NADPH + H+ (R02291, EC 1.2.1.11). Catalysed by aspartate-semialdehyde dehydrogenase: Slit_2121.
3) L-Aspartate 4-semialdehyde => (2S,4S)-4-Hydroxy-2,3,4,5-tetrahydrodipicolinate. L-Aspartate 4-semialdehyde + Pyruvate <=> (2S,4S)-4-Hydroxy-2,3,4,5-tetrahydrodipicolinate + H2O (R10147, EC 4.3.3.7). Catalysed by 4-hydroxy-tetrahydrodipicolinate synthase: Slit_2290.
4) (2S,4S)-4-Hydroxy-2,3,4,5-tetrahydrodipicolinate => 2,3,4,5-Tetrahydrodipicolinate. 2,3,4,5-Tetrahydrodipicolinate + NAD+ + H2O <=> (2S,4S)-4-Hydroxy-2,3,4,5-tetrahydrodipicolinate + NADH + H+ (R04198, EC 1.17.1.8). Catalysed by 4-hydroxy-tetrahydrodipicolinate reductase: Slit_1051. Alternatively: 2,3,4,5-Tetrahydrodipicolinate + NADP+ + H2O <=> (2S,4S)-4-Hydroxy-2,3,4,5-tetrahydrodipicolinate + NADPH + H+ (R04199, EC 1.17.1.8). Catalysed by 4-hydroxy-tetrahydrodipicolinate reductase: Slit_1051.
5) 2,3,4,5-Tetrahydrodipicolinate => N-Succinyl-2-L-amino-6-oxoheptanedioate. Succinyl-CoA + 2,3,4,5-Tetrahydrodipicolinate + H2O <=> CoA + N-Succinyl-2-L-amino-6-oxoheptanedioate (R04365, EC 2.3.1.117). Catalysed by 2,3,4,5-tetrahydropyridine-2,6-dicarboxylate N-succinyltransferase: Slit_1442.
6) N-Succinyl-2-L-amino-6-oxoheptanedioate => N-Succinyl-LL-2,6-diaminoheptanedioate. N-Succinyl-LL-2,6-diaminoheptanedioate + 2-Oxoglutarate <=> N-Succinyl-2-L-amino-6-oxoheptanedioate + L-Glutamate (R04475, EC 2.6.1.17). Catalysed by acetylornithine/N-succinyldiaminopimelate aminotransferase: Slit_1024; N-succinyldiaminopimelate aminotransferase: Slit_1443.
7) N-Succinyl-LL-2,6-diaminoheptanedioate => LL-2,6-Diaminoheptanedioate. N-Succinyl-LL-2,6-diaminoheptanedioate + H2O <=> Succinate + LL-2,6-Diaminoheptanedioate (R02734, EC 3.5.1.18). Catalysed by succinyl-diaminopimelate desuccinylase: Slit_1439.
8) LL-2,6-Diaminoheptanedioate <=> meso-2,6-Diaminoheptanedioate (R02735, EC 5.1.1.7). Catalysed by diaminopimelate epimerase: Slit_0148.
9) meso-2,6-Diaminoheptanedioate => L-Lysine. meso-2,6-Diaminoheptanedioate <=> L-Lysine + CO2 (R00451, EC 4.1.1.20). Catalysed by diaminopimelate decarboxylase: Slit_0475.

## Reaction sequence 3
1) 5-Phospho-alpha-D-ribose 1-diphosphate => 1-(5-Phospho-D-ribosyl)-ATP. 1-(5-Phospho-D-ribosyl)-ATP + Diphosphate <=> ATP + 5-Phospho-alpha-D-ribose 1-diphosphate (R01071, EC 2.4.2.17). Catalysed by ATP phosphoribosyltransferase: Slit_0696; ATP phosphoribosyltransferase regulatory subunit: Slit_1425.
2) 1-(5-Phospho-D-ribosyl)-ATP => Phosphoribosyl-AMP. 1-(5-Phospho-D-ribosyl)-ATP + H2O <=> Phosphoribosyl-AMP + Diphosphate (R04035, EC 3.6.1.31). Catalysed by phosphoribosyl-ATP pyrophosphohydrolase: Slit_0630.
3) Phosphoribosyl-AMP => 5-(5-Phospho-D-ribosylaminoformimino)-1-(5-phosphoribosyl)-imidazole-4-carboxamide. Phosphoribosyl-AMP + H2O <=> 5-(5-Phospho-D-ribosylaminoformimino)-1-(5-phosphoribosyl)-imidazole-4-carboxamide (R04037, EC 3.5.4.19). Catalysed by phosphoribosyl-AMP cyclohydrolase: Slit_0629.
4) 5-(5-Phospho-D-ribosylaminoformimino)-1-(5-phosphoribosyl)-imidazole-4-carboxamide <=> N-(5'-Phospho-D-1'-ribulosylformimino)-5-amino-1-(5''-phospho-D-ribosyl)-4-imidazolecarboxamide (R04640, EC 5.3.1.16). Catalysed by phosphoribosylformimino-5-aminoimidazole carboxamide ribotide isomerase: Slit_0627.
5) N-(5'-Phospho-D-1'-ribulosylformimino)-5-amino-1-(5''-phospho-D-ribosyl)-4-imidazolecarboxamide => D-erythro-1-(Imidazol-4-yl)glycerol 3-phosphate. N-(5'-Phospho-D-1'-ribulosylformimino)-5-amino-1-(5''-phospho-D-ribosyl)-4-imidazolecarboxamide + L-Glutamine <=> D-erythro-1-(Imidazol-4-yl)glycerol 3-phosphate + 1-(5'-Phosphoribosyl)-5-amino-4-imidazolecarboxamide + L-Glutamate (R04558, EC 4.3.2.10). Catalysed by imidazole glycerol-phosphate synthase subunit HisF: Slit_0628; imidazole glycerol-phosphate synthase subunit HisH: Slit_0626.
6) D-erythro-1-(Imidazol-4-yl)glycerol 3-phosphate => 3-(Imidazol-4-yl)-2-oxopropyl phosphate. D-erythro-1-(Imidazol-4-yl)glycerol 3-phosphate <=> 3-(Imidazol-4-yl)-2-oxopropyl phosphate + H2O (R03457, EC 4.2.1.19). Catalysed by imidazoleglycerol-phosphate dehydratase: Slit_0625.
7) 3-(Imidazol-4-yl)-2-oxopropyl phosphate => L-Histidinol phosphate. L-Histidinol phosphate + 2-Oxoglutarate <=> 3-(Imidazol-4-yl)-2-oxopropyl phosphate + L-Glutamate (R03243, EC 2.6.1.9). Catalysed by histidinol-phosphate aminotransferase: Slit_0624, Slit_2064.
8) L-Histidinol phosphate => L-Histidinol. L-Histidinol phosphate + H2O <=> L-Histidinol + Orthophosphate (R03013, EC 3.1.3.15). Catalysed by histidinol-phosphatase: Slit_0946.
9) L-Histidinol => L-Histidinal. L-Histidinol + NAD+ <=> L-Histidinal + NADH + H+ (R03012, EC 1.1.1.23). Catalysed by histidinol dehydrogenase: Slit_0697.
10) L-Histidinal => L-Histidine. L-Histidinal + H2O + NAD+ <=> L-Histidine + NADH + H+ (R01163, EC 1.1.1.23). Catalysed by histidinol dehydrogenase: Slit_0697.

## Reaction sequence 4
1) Phosphoenolpyruvate + D-Erythrose 4-phosphate => 2-Dehydro-3-deoxy-D-arabino-heptonate 7-phosphate. Phosphoenolpyruvate + D-Erythrose 4-phosphate + H2O <=> 2-Dehydro-3-deoxy-D-arabino-heptonate 7-phosphate + Orthophosphate (R01826, EC 2.5.1.54). Catalysed by 3-deoxy-7-phosphoheptulonate synthase: Slit_0738, Slit_2063.
2) 2-Dehydro-3-deoxy-D-arabino-heptonate 7-phosphate => 3-Dehydroquinate. 2-Dehydro-3-deoxy-D-arabino-heptonate 7-phosphate <=> 3-Dehydroquinate + Orthophosphate (R03083, EC 4.2.3.4). Catalysed by shikimate kinase / 3-dehydroquinate synthase: Slit_0113.
3) 3-Dehydroquinate => 3-Dehydroshikimate. 3-Dehydroquinate <=> 3-Dehydroshikimate + H2O (R03084, EC 4.2.1.10). Catalysed by 3-dehydroquinate dehydratase II: Slit_2853.
4) 3-Dehydroshikimate => Shikimate. Shikimate + NADP+ <=> 3-Dehydroshikimate + NADPH + H+ (R02413, EC 1.1.1.25). Catalysed by shikimate dehydrogenase: Slit_0482.
5) Shikimate => Shikimate 3-phosphate. ATP + Shikimate <=> ADP + Shikimate 3-phosphate (R02412, EC 2.7.1.71). Catalysed by shikimate kinase / 3-dehydroquinate synthase: Slit_0113.
6) Shikimate 3-phosphate => 5-O-(1-Carboxyvinyl)-3-phosphoshikimate. Phosphoenolpyruvate + Shikimate 3-phosphate <=> Orthophosphate + 5-O-(1-Carboxyvinyl)-3-phosphoshikimate (R03460, EC 2.5.1.19). Catalysed by 3-phosphoshikimate 1-carboxyvinyltransferase: Slit_2061.
7) 5-O-(1-Carboxyvinyl)-3-phosphoshikimate => Chorismate. 5-O-(1-Carboxyvinyl)-3-phosphoshikimate <=> Chorismate + Orthophosphate (R01714, EC 4.2.3.5). Catalysed by chorismate synthase: Slit_0339.

## Reaction sequence 5
1) Chorismate => Anthranilate. Chorismate + Ammonia <=> Anthranilate + Pyruvate + H2O (R00985, EC 4.1.3.27). Catalysed by anthranilate synthase component I: Slit_0278; anthranilate synthase component II: Slit_0277. Alternatively: Chorismate + L-Glutamine <=> Anthranilate + Pyruvate + L-Glutamate (R00986, EC 4.1.3.27). Catalysed by anthranilate synthase component I: Slit_0278; anthranilate synthase component II: Slit_0277.
2) Anthranilate => N-(5-Phospho-D-ribosyl)anthranilate. N-(5-Phospho-D-ribosyl)anthranilate + Diphosphate <=> Anthranilate + 5-Phospho-alpha-D-ribose 1-diphosphate (R01073, EC 2.4.2.18). Catalysed by anthranilate phosphoribosyltransferase: Slit_0276.
3) N-(5-Phospho-D-ribosyl)anthranilate <=> 1-(2-Carboxyphenylamino)-1-deoxy-D-ribulose 5-phosphate (R03509, EC 5.3.1.24). Catalysed by phosphoribosylanthranilate isomerase: Slit_2116.
4) 1-(2-Carboxyphenylamino)-1-deoxy-D-ribulose 5-phosphate => Indoleglycerol phosphate. 1-(2-Carboxyphenylamino)-1-deoxy-D-ribulose 5-phosphate <=> Indoleglycerol phosphate + CO2 + H2O (R03508, EC 4.1.1.48). Catalysed by indole-3-glycerol phosphate synthase: Slit_2505.
5) Indoleglycerol phosphate => L-Tryptophan. L-Serine + Indoleglycerol phosphate <=> L-Tryptophan + D-Glyceraldehyde 3-phosphate + H2O (R02722, EC 4.2.1.20). Catalysed by tryptophan synthase alpha chain: Slit_2114; tryptophan synthase beta chain: Slit_2115.

## Reaction sequence 6
1) Glycerone phosphate <=> D-Glyceraldehyde 3-phosphate. D-Glyceraldehyde 3-phosphate <=> Glycerone phosphate (R01015, EC 5.3.1.1). Catalysed by triosephosphate isomerase (TIM): Slit_1068.
2) D-Glyceraldehyde 3-phosphate <=> 3-Phospho-D-glyceroyl phosphate. D-Glyceraldehyde 3-phosphate + Orthophosphate + NAD+ <=> 3-Phospho-D-glyceroyl phosphate + NADH + H+ (R01061, EC 1.2.1.12). Catalysed by glyceraldehyde 3-phosphate dehydrogenase (phosphorylating): Slit_0015.
3) 3-Phospho-D-glyceroyl phosphate <=> 3-Phospho-D-glycerate. ATP + 3-Phospho-D-glycerate <=> ADP + 3-Phospho-D-glyceroyl phosphate (R01512, EC 2.7.2.3). Catalysed by phosphoglycerate kinase: Slit_0016.
4) 3-Phospho-D-glycerate <=> 2-Phospho-D-glycerate. 2-Phospho-D-glycerate <=> 3-Phospho-D-glycerate (R01518, EC 5.4.2.12). Catalysed by 2,3-bisphosphoglycerate-independent phosphoglycerate mutase: Slit_2620.
5) 2-Phospho-D-glycerate <=> Phosphoenolpyruvate. 2-Phospho-D-glycerate <=> Phosphoenolpyruvate + H2O (R00658, EC 4.2.1.11). Catalysed by enolase 1/2/3: Slit_1884.
6) Phosphoenolpyruvate => Pyruvate. ATP + Pyruvate <=> ADP + Phosphoenolpyruvate (R00200, EC 2.7.1.40). Catalysed by pyruvate kinase: Slit_0017.

## Reaction sequence 7
1) L-Aspartate => 4-Phospho-L-aspartate. Reaction R00480 (Slit_1506), as in step 1 of reaction sequence 2.
2) 4-Phospho-L-aspartate => L-Aspartate 4-semialdehyde. Reaction R02291 (Slit_2121), as in step 2 of reaction sequence 2.
3) L-Aspartate 4-semialdehyde => L-Homoserine. L-Homoserine + NAD+ <=> L-Aspartate 4-semialdehyde + NADH + H+ (R01773, EC 1.1.1.3). Catalysed by homoserine dehydrogenase: Slit_2218. Alternatively: L-Homoserine + NADP+ <=> L-Aspartate 4-semialdehyde + NADPH + H+ (R01775, EC 1.1.1.3). Catalysed by homoserine dehydrogenase: Slit_2218.
4) L-Homoserine => O-Phospho-L-homoserine. ATP + L-Homoserine <=> ADP + O-Phospho-L-homoserine (R01771, EC 2.7.1.39). Catalysed by homoserine kinase type II: Slit_2836.
5) O-Phospho-L-homoserine => L-Threonine. O-Phospho-L-homoserine + H2O <=> L-Threonine + Orthophosphate (R01466, EC 4.2.3.1). Catalysed by threonine synthase: Slit_2217.

## Reaction sequence 8
1) L-Glutamate => N-Acetyl-L-glutamate. Acetyl-CoA + L-Glutamate <=> CoA + N-Acetyl-L-glutamate (R00259, EC 2.3.1.1). Catalysed by glutamate N-acetyltransferase / amino-acid N-acetyltransferase: Slit_2706; amino-acid N-acetyltransferase: Slit_2948.
2) N-Acetyl-L-glutamate => N-Acetyl-L-glutamate 5-phosphate. ATP + N-Acetyl-L-glutamate <=> ADP + N-Acetyl-L-glutamate 5-phosphate (R02649, EC 2.7.2.8). Catalysed by acetylglutamate kinase: Slit_0735.
3) N-Acetyl-L-glutamate 5-phosphate => N-Acetyl-L-glutamate 5-semialdehyde. N-Acetyl-L-glutamate 5-semialdehyde + Orthophosphate + NADP+ <=> N-Acetyl-L-glutamate 5-phosphate + NADPH + H+ (R03443, EC 1.2.1.38). Catalysed by N-acetyl-gamma-glutamyl-phosphate reductase: Slit_2455.
4) N-Acetyl-L-glutamate 5-semialdehyde => N-Acetylornithine. N-Acetylornithine + 2-Oxoglutarate <=> N-Acetyl-L-glutamate 5-semialdehyde + L-Glutamate (R02283, EC 2.6.1.11). Catalysed by acetylornithine/N-succinyldiaminopimelate aminotransferase: Slit_1024.
5) N-Acetylornithine => L-Ornithine. N-Acetylornithine + L-Glutamate <=> L-Ornithine + N-Acetyl-L-glutamate (R02282, EC 2.3.1.35). Catalysed by glutamate N-acetyltransferase / amino-acid N-acetyltransferase: Slit_2706.

## Reaction sequence 9
1) D-Fructose 6-phosphate + D-Glyceraldehyde 3-phosphate <=> D-Erythrose 4-phosphate + D-Xylulose 5-phosphate (R01067, EC 2.2.1.1). Catalysed by transketolase: Slit_0014.
2) D-Erythrose 4-phosphate + D-Fructose 6-phosphate <=> Sedoheptulose 7-phosphate + D-Glyceraldehyde 3-phosphate. Sedoheptulose 7-phosphate + D-Glyceraldehyde 3-phosphate <=> D-Erythrose 4-phosphate + D-Fructose 6-phosphate (R08575, EC 2.2.1.2). Catalysed by transaldolase: Slit_1203.
3) Sedoheptulose 7-phosphate + D-Glyceraldehyde 3-phosphate <=> D-Ribose 5-phosphate + D-Xylulose 5-phosphate (R01641, EC 2.2.1.1). Catalysed by transketolase: Slit_0014.
4) D-Xylulose 5-phosphate <=> D-Ribulose 5-phosphate. D-Ribulose 5-phosphate <=> D-Xylulose 5-phosphate (R01529, EC 5.1.3.1). Catalysed by ribulose-phosphate 3-epimerase: Slit_0280.
5) D-Ribulose 5-phosphate <=> D-Ribose 5-phosphate. D-Ribose 5-phosphate <=> D-Ribulose 5-phosphate (R01056, EC 5.3.1.6). Catalysed by ribose 5-phosphate isomerase A: Slit_2733.

## Reaction sequence 10
1) 3-Phospho-D-glycerate <=> 3-Phosphonooxypyruvate. 3-Phospho-D-glycerate + NAD+ <=> 3-Phosphonooxypyruvate + NADH + H+ (R01513, EC 1.1.1.95). Catalysed by D-3-phosphoglycerate dehydrogenase / 2-oxoglutarate reductase: Slit_2066.
2) 3-Phosphonooxypyruvate <=> O-Phospho-L-serine. O-Phospho-L-serine + 2-Oxoglutarate <=> 3-Phosphonooxypyruvate + L-Glutamate (R04173, EC 2.6.1.52). Catalysed by phosphoserine aminotransferase: Slit_2067, Slit_2537.
3) O-Phospho-L-serine => L-Serine. O-Phospho-L-serine + H2O <=> L-Serine + Orthophosphate (R00582, EC 3.1.3.3). Catalysed by phosphoserine phosphatase: Slit_2239.

## Reaction sequence 11
1) Oxaloacetate + Acetyl-CoA => Citrate. Citrate + CoA <=> Acetyl-CoA + H2O + Oxaloacetate (R00351, EC 2.3.3.1, 2.3.3.5). Catalysed by citrate synthase: Slit_1836; 2-methylcitrate synthase: Slit_1189.
2) Citrate => Isocitrate. Citrate <=> cis-Aconitate + H2O (R01325, EC 4.2.1.3). Catalysed by aconitate hydratase A / 2-methylisocitrate dehydratase: Slit_1305. Then: Isocitrate <=> cis-Aconitate + H2O (R01900, EC 4.2.1.3). Catalysed by aconitate hydratase A / 2-methylisocitrate dehydratase: Slit_1305. Alternatively: Citrate <=> Isocitrate (R01324, EC 4.2.1.3). Catalysed by aconitate hydratase A / 2-methylisocitrate dehydratase: Slit_1305.
3) Isocitrate => 2-Oxoglutarate. Isocitrate + NADP+ <=> Oxalosuccinate + NADPH + H+ (R01899, EC 1.1.1.42). Catalysed by isocitrate dehydrogenase: Slit_0968. Then: Oxalosuccinate <=> 2-Oxoglutarate + CO2 (R00268, EC 1.1.1.42). Catalysed by isocitrate dehydrogenase: Slit_0968. Alternatively: Isocitrate + NADP+ <=> 2-Oxoglutarate + CO2 + NADPH + H+ (R00267, EC 1.1.1.42). Catalysed by isocitrate dehydrogenase: Slit_0968.

## Reaction sequence 12
1) L-Glutamate => L-Glutamyl 5-phosphate. ATP + L-Glutamate <=> ADP + L-Glutamyl 5-phosphate (R00239, EC 2.7.2.11). Catalysed by glutamate 5-kinase: Slit_1006.
2) L-Glutamyl 5-phosphate => L-Glutamate 5-semialdehyde. L-Glutamate 5-semialdehyde + Orthophosphate + NADP+ <=> L-Glutamyl 5-phosphate + NADPH + H+ (R03313, EC 1.2.1.41). Catalysed by glutamate-5-semialdehyde dehydrogenase: Slit_2506.
3) L-Glutamate 5-semialdehyde => (S)-1-Pyrroline-5-carboxylate. L-Glutamate 5-semialdehyde <=> (S)-1-Pyrroline-5-carboxylate + H2O (R03314). Non-enzymatic.
4) (S)-1-Pyrroline-5-carboxylate => L-Proline. L-Proline + NADP+ <=> (S)-1-Pyrroline-5-carboxylate + NADPH + H+ (R01251, EC 1.5.1.2). Catalysed by pyrroline-5-carboxylate reductase: Slit_2757.

## Reaction sequence 13
1) Carbamoyl phosphate + L-Ornithine => L-Citrulline. Carbamoyl phosphate + L-Ornithine <=> Orthophosphate + L-Citrulline (R01398, EC 2.1.3.3). Catalysed by ornithine carbamoyltransferase: Slit_1023.
2) L-Citrulline + L-Aspartate => N-(L-Arginino)succinate. ATP + L-Citrulline + L-Aspartate <=> AMP + Diphosphate + N-(L-Arginino)succinate (R01954, EC 6.3.4.5). Catalysed by argininosuccinate synthase: Slit_1022.
3) N-(L-Arginino)succinate => L-Arginine + Fumarate. N-(L-Arginino)succinate <=> Fumarate + L-Arginine (R01086, EC 4.3.2.1). Catalysed by argininosuccinate lyase: Slit_0258.

## Reaction sequence 14
1) L-Serine => O-Acetyl-L-serine. L-Serine + Acetyl-CoA <=> O-Acetyl-L-serine + CoA (R00586, EC 2.3.1.30). Catalysed by serine O-acetyltransferase: Slit_0808, Slit_2257.
2) O-Acetyl-L-serine + Hydrogen sulfide => L-Cysteine. O-Acetyl-L-serine + Hydrogen sulfide <=> L-Cysteine + Acetate (R00897, EC 2.5.1.47). Catalysed by cysteine synthase: Slit_1171.

## Reaction sequence 15 (genes listed for only part of it)
1) L-Aspartate => 4-Phospho-L-aspartate. Reaction R00480 (Slit_1506), as in step 1 of reaction sequence 2.
2) 4-Phospho-L-aspartate => L-Aspartate 4-semialdehyde. Reaction R02291 (Slit_2121), as in step 2 of reaction sequence 2.
3) L-Aspartate 4-semialdehyde => L-Homoserine. Reaction R01773 (Slit_2218), as in step 3 of reaction sequence 7. Alternatively: Reaction R01775 (Slit_2218), as in step 3 of reaction sequence 7.
4) L-Homoserine => O-Succinyl-L-homoserine. Succinyl-CoA + L-Homoserine <=> CoA + O-Succinyl-L-homoserine (R01777, EC 2.3.1.46). Catalysed by homoserine O-acetyltransferase/O-succinyltransferase: Slit_0036.
5) O-Succinyl-L-homoserine => L-Cystathionine. Reaction R03260. No gene is listed for this step.
6) From the product of step 3: L-Homoserine => O-Phospho-L-homoserine. Reaction R01771 (Slit_2836), as in step 4 of reaction sequence 7.
7) O-Phospho-L-homoserine => L-Cystathionine. Reaction R13363. No gene is listed for this step.
8) L-Cystathionine => L-Homocysteine. L-Cystathionine + H2O <=> L-Homocysteine + Ammonia + Pyruvate (R01286, EC 4.4.1.13). Catalysed by cysteine-S-conjugate beta-lyase: Slit_1781.
9) L-Homocysteine => L-Methionine. 5-Methyltetrahydrofolate + L-Homocysteine <=> Tetrahydrofolate + L-Methionine (R00946, EC 2.1.1.13). Catalysed by 5-methyltetrahydrofolate--homocysteine methyltransferase: Slit_0060.

## Reaction sequence 16
1) Chorismate <=> Prephenate (R01715, EC 5.4.99.5). Catalysed by chorismate mutase / prephenate dehydratase: Slit_2065.
2) Prephenate => 3-(4-Hydroxyphenyl)pyruvate. Prephenate + NAD+ <=> 3-(4-Hydroxyphenyl)pyruvate + CO2 + NADH + H+ (R01728, EC 1.3.1.12). Catalysed by prephenate dehydrogenase: Slit_2062.
3) 3-(4-Hydroxyphenyl)pyruvate => L-Tyrosine. L-Tyrosine + 2-Oxoglutarate <=> 3-(4-Hydroxyphenyl)pyruvate + L-Glutamate (R00734, EC 2.6.1.1, 2.6.1.9). Catalysed by aspartate aminotransferase: Slit_1787; histidinol-phosphate aminotransferase: Slit_0624, Slit_2064.

## Reaction sequence 17 (genes listed for only part of it)
1) Pyruvate => (R)-2-Methylmalate. Reaction R07399. No gene is listed for this step.
2) (R)-2-Methylmalate => 2-Methylmaleate. (R)-2-Methylmalate <=> 2-Methylmaleate + H2O (R03896, EC 4.2.1.35). Catalysed by 3-isopropylmalate/(R)-2-methylmalate dehydratase large subunit: Slit_2125; 3-isopropylmalate/(R)-2-methylmalate dehydratase small subunit: Slit_2123.
3) 2-Methylmaleate => D-erythro-3-Methylmalate. 2-Methylmaleate + H2O <=> D-erythro-3-Methylmalate (R03898, EC 4.2.1.35). Catalysed by 3-isopropylmalate/(R)-2-methylmalate dehydratase large subunit: Slit_2125; 3-isopropylmalate/(R)-2-methylmalate dehydratase small subunit: Slit_2123.
4) D-erythro-3-Methylmalate => 2-Oxobutanoate. 2-Oxobutanoate + CO2 + NADH + H+ <=> D-erythro-3-Methylmalate + NAD+ (R00994, EC 1.1.1.85). Catalysed by 3-isopropylmalate dehydrogenase: Slit_2122.

## Reaction sequence 18 (genes listed for only part of it)
1) D-Ribulose 5-phosphate + Formaldehyde <=> D-arabino-Hex-3-ulose 6-phosphate. Reaction R05338. No gene is listed for this step.
2) D-arabino-Hex-3-ulose 6-phosphate <=> D-Fructose 6-phosphate. Reaction R05339. No gene is listed for this step.
3) D-Fructose 6-phosphate <=> D-Fructose 1,6-bisphosphate. ATP + D-Fructose 6-phosphate <=> ADP + D-Fructose 1,6-bisphosphate (R00756, EC 2.7.1.11). Catalysed by ATP-dependent phosphofructokinase / diphosphate-dependent phosphofructokinase: Slit_1358.
4) D-Fructose 1,6-bisphosphate <=> D-Glyceraldehyde 3-phosphate. D-Fructose 1,6-bisphosphate <=> Glycerone phosphate + D-Glyceraldehyde 3-phosphate (R01068, EC 4.1.2.13). Catalysed by fructose-bisphosphate aldolase, class II: Slit_0018, Slit_0992; fructose-bisphosphate aldolase, class I: Slit_1450.

## Further reactions
- L-Threonine => 2-Oxobutanoate. L-Threonine <=> 2-Oxobutanoate + Ammonia (R00996, EC 4.3.1.19). Catalysed by threonine dehydratase: Slit_2743.
- L-Methionine => S-Adenosyl-L-methionine. Orthophosphate + Diphosphate + S-Adenosyl-L-methionine <=> ATP + L-Methionine + H2O (R00177, EC 2.5.1.6). Catalysed by S-adenosylmethionine synthetase: Slit_0177.
- Prephenate => Phenylpyruvate. Prephenate <=> Phenylpyruvate + H2O + CO2 (R01373, EC 4.2.1.51). Catalysed by chorismate mutase / prephenate dehydratase: Slit_2065.
- Phenylpyruvate => L-Phenylalanine. L-Phenylalanine + 2-Oxoglutarate <=> Phenylpyruvate + L-Glutamate (R00694, EC 2.6.1.1, 2.6.1.9). Catalysed by aspartate aminotransferase: Slit_1787; histidinol-phosphate aminotransferase: Slit_0624, Slit_2064.
- L-Arogenate => L-Phenylalanine. L-Arogenate <=> L-Phenylalanine + H2O + CO2 (R00691, EC 4.2.1.51). Catalysed by chorismate mutase / prephenate dehydratase: Slit_2065.
- D-Ribose 5-phosphate => 5-Phospho-alpha-D-ribose 1-diphosphate. ATP + D-Ribose 5-phosphate <=> AMP + 5-Phospho-alpha-D-ribose 1-diphosphate (R01049, EC 2.7.6.1). Catalysed by ribose-phosphate pyrophosphokinase: Slit_2354.
- 3-Methyl-2-oxobutanoic acid => alpha-Isopropylmalate. alpha-Isopropylmalate + CoA <=> Acetyl-CoA + 3-Methyl-2-oxobutanoic acid + H2O (R01213, EC 2.3.3.13). Catalysed by 2-isopropylmalate synthase: Slit_0739, Slit_2126.
- alpha-Isopropylmalate => (2R,3S)-3-Isopropylmalate. (2R,3S)-3-Isopropylmalate <=> alpha-Isopropylmalate (R10170, EC 4.2.1.33). Catalysed by 3-isopropylmalate/(R)-2-methylmalate dehydratase large subunit: Slit_2125; 3-isopropylmalate/(R)-2-methylmalate dehydratase small subunit: Slit_2123.
- (2R,3S)-3-Isopropylmalate => 4-Methyl-2-oxopentanoate. (2R,3S)-3-Isopropylmalate + NAD+ <=> 4-Methyl-2-oxopentanoate + CO2 + NADH + H+ (R10052, EC 1.1.1.85). Catalysed by 3-isopropylmalate dehydrogenase: Slit_2122.
- L-Aspartate <=> Oxaloacetate. L-Aspartate + 2-Oxoglutarate <=> Oxaloacetate + L-Glutamate (R00355, EC 2.6.1.1). Catalysed by aspartate aminotransferase: Slit_1787.
- L-Aspartate => L-Asparagine. ATP + L-Aspartate + L-Glutamine + H2O <=> AMP + Diphosphate + L-Asparagine + L-Glutamate (R00578, EC 6.3.5.4). Catalysed by asparagine synthase (glutamine-hydrolysing): Slit_1253.
- L-Glutamate => L-Glutamine. ATP + L-Glutamate + Ammonia <=> ADP + Orthophosphate + L-Glutamine (R00253, EC 6.3.1.2). Catalysed by glutamine synthetase: Slit_0094, Slit_2923.
- L-Glutamine => L-Glutamate. 2 L-Glutamate + NADP+ <=> L-Glutamine + 2-Oxoglutarate + NADPH + H+ (R00114, EC 1.4.1.13). Catalysed by glutamate synthase (NADPH) large chain: Slit_0115; glutamate synthase (NADPH) small chain: Slit_0116.
- Glycine <=> L-Serine. 5,10-Methylenetetrahydrofolate + Glycine + H2O <=> Tetrahydrofolate + L-Serine (R00945, EC 2.1.2.1). Catalysed by glycine hydroxymethyltransferase: Slit_0650.
- L-Serine => Pyruvate. L-Serine <=> Pyruvate + Ammonia (R00220, EC 4.3.1.19). Catalysed by threonine dehydratase: Slit_2743.
- 2-Oxoglutarate <=> L-Glutamate. L-Alanine + 2-Oxoglutarate <=> Pyruvate + L-Glutamate (R00258, EC 2.6.1.2). Catalysed by alanine-synthesizing transaminase: Slit_2219.
- (S)-1-Pyrroline-5-carboxylate => L-Proline. L-Proline + NAD+ <=> (S)-1-Pyrroline-5-carboxylate + NADH + H+ (R01248, EC 1.5.1.2). Catalysed by pyrroline-5-carboxylate reductase: Slit_2757.
- O-Phospho-L-serine => L-Cysteine. O-Phospho-L-serine + Hydrogen sulfide <=> L-Cysteine + Orthophosphate (R07274, EC 2.5.1.47). Catalysed by cysteine synthase: Slit_1171.
- O-Acetyl-L-serine => S-Sulfo-L-cysteine. O-Acetyl-L-serine + Thiosulfate <=> S-Sulfo-L-cysteine + Acetate (R03132, EC 2.5.1.144). Catalysed by S-sulfo-L-cysteine synthase (O-acetyl-L-serine-dependent): Slit_1172.
- L-Histidinol => L-Histidine. L-Histidinol + 2 NAD+ + H2O <=> L-Histidine + 2 NADH + 2 H+ (R01158, EC 1.1.1.23). Catalysed by histidinol dehydrogenase: Slit_0697.
- L-Leucine <=> 4-Methyl-2-oxopentanoate. L-Leucine + 2-Oxoglutarate <=> 4-Methyl-2-oxopentanoate + L-Glutamate (R01090, EC 2.6.1.42). Catalysed by branched-chain amino acid aminotransferase: Slit_2098.

The pathway described above: Biosynthesis of amino acids - Sideroxydans lithotrophicus
KEGG pathway slt01230
Class: Pathway map

This map presents a modular architecture of the biosynthesis pathways of twenty amino acids, which may be viewed as consisting of the core part and its extensions. The core part is the KEGG module for conversion of three-carbon compounds from glyceraldehyde-3P to pyruvate, together with the pathways around serine and glycine. This KEGG module is the most conserved one in the KEGG MODULE database and is found in almost all the completely sequenced genomes. The extensions are the pathways containing the reaction modules RM001, RM033, RM032, and RM002 for biosynthesis of branched-chain amino acids (left) and basic amino acids (bottom), and the pathways for biosynthesis of histidine and aromatic amino acids (top right). It is interesting to note that the so-called essential amino acids that cannot be synthesized in human and other organisms generally appear in these extensions. Furthermore, the bottom extension of basic amino acids appears to be most divergent containing multiple pathways for lysine biosynthesis and multiple gene sets for arginine biosynthesis.

## Modules complete in this genome
- Valine/isoleucine biosynthesis, pyruvate => valine / 2-oxobutanoate => isoleucine (M00019)
- Serine biosynthesis, glycerate-3P => serine (M00020)
- Cysteine biosynthesis, serine => cysteine (M00021)
- Shikimate pathway, phosphoenolpyruvate + erythrose-4P => chorismate (M00022)
- Tryptophan biosynthesis, chorismate => tryptophan (M00023)
- Histidine biosynthesis, PRPP => histidine (M00026)
- Ornithine biosynthesis, glutamate => ornithine (M00028)
- Citrate cycle, first carbon oxidation, oxaloacetate => 2-oxoglutarate (M00010)
- Glycolysis, core module involving three-carbon compounds (M00002)
- PRPP biosynthesis, ribose-5P => PRPP (M00005)
- Pentose phosphate pathway, non-oxidative phase, fructose-6P => ribose-5P (M00007)
- Proline biosynthesis, glutamate => proline (M00015)
- Lysine biosynthesis, succinyl-DAP pathway, aspartate => lysine (M00016)
- Threonine biosynthesis, aspartate => homoserine => threonine (M00018)
- Isoleucine biosynthesis, threonine => 2-oxobutanoate => isoleucine (M00570)
- Leucine biosynthesis, 2-oxoisovalerate => 2-oxoisocaproate (M00432)
- Arginine biosynthesis, ornithine => arginine (M00844)
